AGORA2 Streptococcus sanguinis SK36: Tryptophan metabolism
Organism: Streptococcus sanguinis SK36
12 reactions and 13 genes.

1. 5-Hydroxy-L-Tryptophan Decarboxy-Lyase (5HLTDL), EC 4.1.1.28
   5-hydroxy-L-tryptophan + H+ -> CO2 + Serotonin  (cytosol)
   Genes: g.1182.peg.466
   MetaNetX MNXR95078

2. 5-Hydroxykynurenamine Decarboxy-Lyase (5HXKYNDCL), EC 4.1.1.28
   5-hydroxykynurenine + H+ -> 5-Hydroxykynurenamine + CO2  (cytosol)
   Genes: g.1182.peg.466
   MetaNetX MNXR279

3. anthranilate synthase (ANS), EC 4.1.3.27
   chorismate + L-glutamine -> anthranilate + L-glutamate + H+ + Pyruvate  (cytosol)
   Genes: 388919.9.608_1.peg
   MetaNetX MNXR32743

4. anthranilate phosphoribosyltransferase (ANPRT), EC 2.4.2.18
   anthranilate + 5-Phospho-alpha-D-ribose 1-diphosphate -> Diphosphate + N-(5-Phospho-D-ribosyl)anthranilate  (cytosol)
   Genes: 388919.9.610_5.peg
   MetaNetX MNXR68365

5. phosphoribosylanthranilate isomerase (PRAI), EC 5.3.1.24
   N-(5-Phospho-D-ribosyl)anthranilate <-> 1-(2-Carboxyphenylamino)-1-deoxy-D-ribulose 5-phosphate  (cytosol)
   Genes: 388919.9.612_6.peg
   MetaNetX MNXR4422

6. indole-3-glycerol-phosphate synthase (IGPS), EC 4.1.1.48
   1-(2-Carboxyphenylamino)-1-deoxy-D-ribulose 5-phosphate + H+ -> C-(3-Indolyl)-glycerol 3-phosphate + CO2 + H2O  (cytosol)
   Genes: 388919.9.611_9.peg
   MetaNetX MNXR3091

7. tryptophan synthase (indoleglycerol phosphate) (TRPS1), EC 4.2.1.20
   C-(3-Indolyl)-glycerol 3-phosphate + L-serine -> Glyceraldehyde 3-phosphate + H2O + L-tryptophan  (cytosol)
   Genes: 388919.9.607_12.peg or 388919.9.613_11.peg or 388919.9.614_10.peg
   MetaNetX MNXR7565

8. L-Tryptophan Decarboxy-Lyase (LTDCL), EC 4.1.1.28
   H+ + L-tryptophan -> CO2 + Tryptamine  (cytosol)
   Genes: g.1182.peg.466
   Rhea 30342; KEGG R00685; MetaNetX MNXR101250

9. tryptophan transaminase (TRPTA), EC 2.6.1.27
   2-Oxoglutarate + L-tryptophan <-> L-glutamate + Indolepyruvate  (cytosol)
   Genes: 388919.9.peg.1374

10. tryptophan synthase (indoleglycerol phosphate) (TRPS3), EC 4.1.2.8, 4.2.1.20
   C-(3-Indolyl)-glycerol 3-phosphate -> Glyceraldehyde 3-phosphate + Indole  (cytosol)
   Genes: 388919.8.peg.575 or 388919.8.peg.576

11. tryptophan synthase (indole) (TRPS2), EC 4.2.1.122, 4.2.1.20
   Indole + L-serine -> H2O + L-tryptophan  (cytosol)
   Genes: 388919.8.peg.575 or 388919.8.peg.576

12. anthranilate synthase 2 (ANS2), EC 4.1.3.27
   chorismate + Ammonium -> anthranilate + H2O + H+ + Pyruvate  (cytosol)
   Genes: 388919.8.peg.570 or 388919.8.peg.571
   MetaNetX MNXR81688

Genes: g.1182.peg.466, 388919.9.610_5.peg, 388919.9.608_1.peg, 388919.8.peg.570, 388919.8.peg.571, 388919.9.611_9.peg, 388919.9.612_6.peg, 388919.9.607_12.peg, 388919.9.613_11.peg, 388919.9.614_10.peg, 388919.8.peg.575, 388919.8.peg.576, 388919.9.peg.1374